EMBL GEMs Prevotella brevis ATCC 19188: Riboflavin metabolism
Organism: Prevotella brevis ATCC 19188
3 reactions and 3 genes.
The model file names no subsystems; reactions are grouped by the subsystem or pathway that their identifiers have in BiGG, VMH, KEGG or MetaCyc, so a group may be only a fragment of its pathway.

1. ACP1 FMN, EC 3.1.3.2
   FMN + H2O → Phosphate + Riboflavin  (cytosol)
   Genes: WP_027454898.1

2. GTP cyclohydrolase II
   GTP + 3 H2O → Formate + 2 H+ + Diphosphate + 2 5 Diamino 6 hydroxy 4 5 phosphoribosylamino pyrimidine  (cytosol)
   Genes: WP_027449941.1

3. Diaminohydroxyphosphoribosylaminopyrimidine deaminase
   H+ + H2O + 2 5 Diamino 6 hydroxy 4 5 phosphoribosylamino pyrimidine → 5-Amino-6-(5'-phosphoribosylamino)uracil + Ammonium  (cytosol)
   Genes: WP_027455254.1

Genes: WP_027454898.1, WP_027455254.1, WP_027449941.1